A KEGG organism pathway
Organism: Crassaminicella profunda (Prokaryotes > Bacteria > Clostridia > Crassaminicella)
Derived from the reference map by orthology, which does not show that the pathway is active here.

## Reaction sequence 1
1. IMP => Xanthosine 5'-phosphate. IMP + NAD+ + H2O <=> Xanthosine 5'-phosphate + NADH + H+ (R01130, EC 1.1.1.205). Catalysed by IMP dehydrogenase: guaB (K7H06_14320).
2. Xanthosine 5'-phosphate => GMP. ATP + Xanthosine 5'-phosphate + Ammonia <=> AMP + Diphosphate + GMP (R01230, EC 6.3.5.2). Catalysed by GMP synthase (glutamine-hydrolysing): guaA (K7H06_14315), K7H06_18015. Alternatively: ATP + Xanthosine 5'-phosphate + L-Glutamine + H2O <=> AMP + Diphosphate + GMP + L-Glutamate (R01231, EC 6.3.5.2). Catalysed by GMP synthase (glutamine-hydrolysing): guaA, K7H06_18015.
3. GMP <=> GDP. ATP + GMP <=> ADP + GDP (R00332, EC 2.7.4.8). Catalysed by guanylate kinase: gmk (K7H06_09500).
4. GDP <=> GTP. ATP + GDP <=> ADP + GTP (R00330, EC 2.7.4.6). Catalysed by nucleoside-diphosphate kinase: ndk (K7H06_10215).

## Reaction sequence 2
1. UMP <=> UDP. ATP + UMP <=> ADP + UDP (R00158, EC 2.7.4.22). Catalysed by uridylate kinase: pyrH (K7H06_07630).
2. UDP <=> UTP. ATP + UDP <=> ADP + UTP (R00156, EC 2.7.4.6). Catalysed by nucleoside-diphosphate kinase: ndk.
3. UTP => CTP. ATP + UTP + Ammonia <=> ADP + Orthophosphate + CTP (R00571, EC 6.3.4.2). Catalysed by CTP synthase: K7H06_00090. Alternatively: ATP + UTP + L-Glutamine + H2O <=> ADP + Orthophosphate + CTP + L-Glutamate (R00573, EC 6.3.4.2). Catalysed by CTP synthase: K7H06_00090.
4. CTP <=> CDP. ATP + CDP <=> ADP + CTP (R00570, EC 2.7.4.6). Catalysed by nucleoside-diphosphate kinase: ndk.

## Reaction sequence 3
1. IMP => N6-(1,2-Dicarboxyethyl)-AMP. GTP + IMP + L-Aspartate <=> GDP + Orthophosphate + N6-(1,2-Dicarboxyethyl)-AMP (R01135, EC 6.3.4.4). Catalysed by adenylosuccinate synthase: K7H06_19350.
2. N6-(1,2-Dicarboxyethyl)-AMP => AMP. N6-(1,2-Dicarboxyethyl)-AMP <=> Fumarate + AMP (R01083, EC 4.3.2.2). Catalysed by adenylosuccinate lyase: purB (K7H06_07805).
3. AMP <=> ADP. ATP + AMP <=> 2 ADP (R00127, EC 2.7.4.3). Catalysed by adenylate kinase: K7H06_16425.
4. ADP <=> ATP. ATP + NDP <=> ADP + Nucleoside triphosphate (R00331, EC 2.7.4.6). Catalysed by nucleoside-diphosphate kinase: ndk.

## Reaction sequence 4 (genes listed for only part of it)
1. UDP <=> dUDP. Reaction R02018. No gene is listed for this step.
2. dUDP <=> dUTP. ATP + dUDP <=> ADP + dUTP (R02331, EC 2.7.4.6). Catalysed by nucleoside-diphosphate kinase: ndk.
3. dUTP => dUMP. dUTP + H2O <=> dUMP + Diphosphate (R02100, EC 3.6.1.23). Catalysed by dUTP diphosphatase: dut (K7H06_07740).
4. dUMP => dTMP. 5,10-Methylenetetrahydrofolate + dUMP + NADPH + H+ <=> Tetrahydrofolate + dTMP + NADP+ (R06613, EC 2.1.1.148). Catalysed by thymidylate synthase (FAD): thyX (K7H06_16635).
5. dTMP => dTDP. ATP + dTMP <=> ADP + dTDP (R02094, EC 2.7.4.9). Catalysed by dTMP kinase: K7H06_20325.
6. dTDP <=> dTTP. ATP + dTDP <=> ADP + dTTP (R02093, EC 2.7.4.6). Catalysed by nucleoside-diphosphate kinase: ndk.

## Reaction sequence 5 (genes listed for only part of it)
1. ADP => dADP. Reaction R02017. No gene is listed for this step.
2. dADP <=> dATP. ATP + dADP <=> ADP + dATP (R01137, EC 2.7.4.6). Catalysed by nucleoside-diphosphate kinase: ndk.
3. New starting compound: GDP => dGDP. Reaction R02019. No gene is listed for this step.
4. dGDP <=> dGTP. ATP + dGDP <=> ADP + dGTP (R01857, EC 2.7.4.6). Catalysed by nucleoside-diphosphate kinase: ndk.
5. New starting compound: CDP => dCDP. Reaction R02024. No gene is listed for this step.
6. dCDP <=> dCTP. ATP + dCDP <=> ADP + dCTP (R02326, EC 2.7.4.6). Catalysed by nucleoside-diphosphate kinase: ndk.
7. New starting compound: UDP <=> dUDP. Reaction R02018. No gene is listed for this step.
8. dUDP <=> dUTP. Reaction R02331 (ndk), as in step 2 of reaction sequence 4.

## Reaction sequence 6 (genes listed for only part of it)
1. AMP => IMP. Reaction R00181. No gene is listed for this step.
2. IMP => Inosine. IMP + H2O <=> Inosine + Orthophosphate (R01126, EC 3.1.3.5). Catalysed by 5'/3'-nucleotidase: surE (K7H06_08175); 5'-nucleotidase / UDP-sugar diphosphatase: K7H06_16155.
3. From the substrate of step 1: AMP => Adenosine. AMP + H2O <=> Adenosine + Orthophosphate (R00183, EC 3.1.3.5). Catalysed by 5'/3'-nucleotidase: surE; 5'-nucleotidase / UDP-sugar diphosphatase: K7H06_16155.
4. Adenosine => Inosine. Adenosine + H2O <=> Inosine + Ammonia (R01560, EC 3.5.4.4). Catalysed by purine-nucleoside/S-methyl-5'-thioadenosine phosphorylase / adenosine deaminase: pgeF (K7H06_09655).
5. Inosine <=> Hypoxanthine. Inosine + Orthophosphate <=> Hypoxanthine + alpha-D-Ribose 1-phosphate (R01863, EC 2.4.2.1). Catalysed by purine-nucleoside phosphorylase: K7H06_10320; purine-nucleoside phosphorylase: deoD (K7H06_11035); purine-nucleoside/S-methyl-5'-thioadenosine phosphorylase / adenosine deaminase: pgeF; purine/pyrimidine-nucleoside phosphorylase: K7H06_19495.
6. Hypoxanthine => Xanthine. Reaction R01768 or R01769. No gene is listed for this step.
7. Xanthine => Urate. Reaction R02103 or R02107. No gene is listed for this step.

## Reaction sequence 7 (genes listed for only part of it)
1. GMP => Guanosine. GMP + H2O <=> Guanosine + Orthophosphate (R01227, EC 3.1.3.5). Catalysed by 5'/3'-nucleotidase: surE; 5'-nucleotidase / UDP-sugar diphosphatase: K7H06_16155.
2. Guanosine <=> Guanine. Guanosine + Orthophosphate <=> Guanine + alpha-D-Ribose 1-phosphate (R02147, EC 2.4.2.1). Catalysed by purine-nucleoside phosphorylase: K7H06_10320; purine-nucleoside phosphorylase: deoD; purine-nucleoside/S-methyl-5'-thioadenosine phosphorylase / adenosine deaminase: pgeF; purine/pyrimidine-nucleoside phosphorylase: K7H06_19495.
3. Guanine => Xanthine. Reaction R01676. No gene is listed for this step.
4. Xanthine => Urate. Reaction R02103 or R02107. No gene is listed for this step.

## Further reactions
* Adenine <=> AMP. AMP + Diphosphate <=> Adenine + 5-Phospho-alpha-D-ribose 1-diphosphate (R00190, EC 2.4.2.7). Catalysed by adenine phosphoribosyltransferase: K7H06_09070.
* Adenine => Hypoxanthine. Adenine + H2O <=> Hypoxanthine + Ammonia (R01244, EC 3.5.4.2). Catalysed by adenine deaminase: ade (K7H06_03445), K7H06_19795.
* Hypoxanthine => IMP. IMP + Diphosphate <=> Hypoxanthine + 5-Phospho-alpha-D-ribose 1-diphosphate (R01132, EC 2.4.2.8). Catalysed by hypoxanthine phosphoribosyltransferase: hpt (K7H06_04525), hpt (K7H06_09965).
* dGTP => Deoxyguanosine. dGTP + H2O <=> Deoxyguanosine + Triphosphate (R01856, EC 3.1.5.1). Catalysed by dGTPase: K7H06_06495.
* dGMP => Deoxyguanosine. dGMP + H2O <=> Deoxyguanosine + Orthophosphate (R01968, EC 3.1.3.5). Catalysed by 5'/3'-nucleotidase: surE; 5'-nucleotidase / UDP-sugar diphosphatase: K7H06_16155.
* Deoxyguanosine <=> Guanine. Deoxyguanosine + Orthophosphate <=> Guanine + 2-Deoxy-D-ribose 1-phosphate (R01969, EC 2.4.2.1). Catalysed by purine-nucleoside phosphorylase: K7H06_10320; purine-nucleoside phosphorylase: deoD.
* Guanine => GMP. GMP + Diphosphate <=> Guanine + 5-Phospho-alpha-D-ribose 1-diphosphate (R01229, EC 2.4.2.22, 2.4.2.8). Catalysed by hypoxanthine phosphoribosyltransferase: hpt; xanthine phosphoribosyltransferase: K7H06_17420.
* dGMP <=> dGDP. ATP + dGMP <=> ADP + dGDP (R02090, EC 2.7.4.8). Catalysed by guanylate kinase: gmk.
* Uracil => UMP. UMP + Diphosphate <=> Uracil + 5-Phospho-alpha-D-ribose 1-diphosphate (R00966, EC 2.4.2.9). Catalysed by uracil phosphoribosyltransferase: upp (K7H06_00220); pyrimidine operon attenuation protein / uracil phosphoribosyltransferase: pyrR (K7H06_09520).
* UMP => Uridine. UMP + H2O <=> Uridine + Orthophosphate (R00963, EC 3.1.3.5). Catalysed by 5'/3'-nucleotidase: surE; 5'-nucleotidase / UDP-sugar diphosphatase: K7H06_16155.
* Uridine => UMP. ATP + Uridine <=> ADP + UMP (R00964, EC 2.7.1.48). Catalysed by uridine kinase: udk (K7H06_08800), K7H06_11195.
* Uridine => UMP. GTP + Uridine <=> GDP + UMP (R00968, EC 2.7.1.48). Catalysed by uridine kinase: udk, K7H06_11195.
* Uridine <=> Uracil. Uridine + Orthophosphate <=> Uracil + alpha-D-Ribose 1-phosphate (R01876, EC 2.4.2.2). Catalysed by pyrimidine-nucleoside phosphorylase: K7H06_05610; purine/pyrimidine-nucleoside phosphorylase: K7H06_19495.
* CMP => Cytidine. CMP + H2O <=> Cytidine + Orthophosphate (R00511, EC 3.1.3.5). Catalysed by 5'/3'-nucleotidase: surE; 5'-nucleotidase / UDP-sugar diphosphatase: K7H06_16155.
* Cytidine => CMP. ATP + Cytidine <=> ADP + CMP (R00513, EC 2.7.1.48). Catalysed by uridine kinase: udk, K7H06_11195.
* CMP <=> CDP. ATP + CMP <=> ADP + CDP (R00512, EC 2.7.4.25). Catalysed by CMP/dCMP kinase: cmk (K7H06_08215).
* Cytidine => CMP. GTP + Cytidine <=> GDP + CMP (R00517, EC 2.7.1.48). Catalysed by uridine kinase: udk, K7H06_11195.
* Cytidine => Uridine. Cytidine + H2O <=> Uridine + Ammonia (R01878, EC 3.5.4.5). Catalysed by cytidine deaminase: K7H06_06450, K7H06_15225.
* Cytidine <=> Cytosine. Cytidine + Orthophosphate <=> Cytosine + alpha-D-Ribose 1-phosphate (R02296, EC 2.4.2.2). Catalysed by pyrimidine-nucleoside phosphorylase: K7H06_05610; purine/pyrimidine-nucleoside phosphorylase: K7H06_19495.
* dCMP => dUMP. dCMP + H2O <=> dUMP + Ammonia (R01663, EC 3.5.4.12). Catalysed by dCMP deaminase: K7H06_00225.
* dUMP => dUDP. ATP + dUMP <=> ADP + dUDP (R02098, EC 2.7.4.9). Catalysed by dTMP kinase: K7H06_20325.
* dUMP => Deoxyuridine. dUMP + H2O <=> Deoxyuridine + Orthophosphate (R02102, EC 3.1.3.5). Catalysed by 5'/3'-nucleotidase: surE; 5'-nucleotidase / UDP-sugar diphosphatase: K7H06_16155.
* Deoxyuridine => dUMP. ATP + Deoxyuridine <=> ADP + dUMP (R02099, EC 2.7.1.21). Catalysed by thymidine kinase: K7H06_05225.
* dCMP => Deoxycytidine. dCMP + H2O <=> Deoxycytidine + Orthophosphate (R01664, EC 3.1.3.5). Catalysed by 5'/3'-nucleotidase: surE; 5'-nucleotidase / UDP-sugar diphosphatase: K7H06_16155.
* dCMP <=> dCDP. ATP + dCMP <=> ADP + dCDP (R01665, EC 2.7.4.25). Catalysed by CMP/dCMP kinase: cmk.
* Deoxycytidine => Deoxyuridine. Deoxycytidine + H2O <=> Deoxyuridine + Ammonia (R02485, EC 3.5.4.5). Catalysed by cytidine deaminase: K7H06_06450, K7H06_15225.
* dTMP => Thymidine. dTMP + H2O <=> Thymidine + Orthophosphate (R01569, EC 3.1.3.5). Catalysed by 5'/3'-nucleotidase: surE; 5'-nucleotidase / UDP-sugar diphosphatase: K7H06_16155.
* Thymidine => dTMP. ATP + Thymidine <=> ADP + dTMP (R01567, EC 2.7.1.21). Catalysed by thymidine kinase: K7H06_05225.
* Thymidine <=> Thymine. Thymidine + Orthophosphate <=> Thymine + 2-Deoxy-D-ribose 1-phosphate (R01570, EC 2.4.2.2). Catalysed by pyrimidine-nucleoside phosphorylase: K7H06_05610; purine/pyrimidine-nucleoside phosphorylase: K7H06_19495.
* dTTP => dTMP. dTTP + H2O <=> dTMP + Diphosphate (R11323, EC 3.6.1.-). Catalysed by nucleoside triphosphate pyrophosphatase: K7H06_06680.
* Adenosine <=> Adenine. Adenosine + Orthophosphate <=> Adenine + alpha-D-Ribose 1-phosphate (R01561, EC 2.4.2.1). Catalysed by purine-nucleoside phosphorylase: K7H06_10320; purine-nucleoside phosphorylase: deoD; purine-nucleoside/S-methyl-5'-thioadenosine phosphorylase / adenosine deaminase: pgeF; purine/pyrimidine-nucleoside phosphorylase: K7H06_19495.
* Xanthine => Xanthosine 5'-phosphate. Xanthosine 5'-phosphate + Diphosphate <=> Xanthine + 5-Phospho-alpha-D-ribose 1-diphosphate (R02142, EC 2.4.2.22, 2.4.2.8). Catalysed by hypoxanthine phosphoribosyltransferase: hpt; xanthine phosphoribosyltransferase: K7H06_17420.
* Xanthosine 5'-phosphate => Xanthosine. Xanthosine 5'-phosphate + H2O <=> Xanthosine + Orthophosphate (R02719, EC 3.1.3.5). Catalysed by 5'/3'-nucleotidase: surE; 5'-nucleotidase / UDP-sugar diphosphatase: K7H06_16155.
* Xanthosine <=> Xanthine. Xanthosine + Orthophosphate <=> Xanthine + alpha-D-Ribose 1-phosphate (R02297, EC 2.4.2.1). Catalysed by purine-nucleoside phosphorylase: K7H06_10320; purine-nucleoside phosphorylase: deoD; purine/pyrimidine-nucleoside phosphorylase: K7H06_19495.
* ATP => dATP. ATP + Formate <=> dATP + CO2 + H2O (R11634, EC 1.1.98.6). Catalysed by ribonucleoside-triphosphate reductase (formate): K7H06_17390.
* GTP => dGTP. GTP + Formate <=> dGTP + CO2 + H2O (R11633, EC 1.1.98.6). Catalysed by ribonucleoside-triphosphate reductase (formate): K7H06_17390.
* UTP => UMP. UTP + H2O <=> UMP + Diphosphate (R00662, EC 3.6.1.-). Catalysed by nucleoside triphosphate pyrophosphatase: K7H06_06680.
* UTP => dUTP. UTP + Formate <=> dUTP + CO2 + H2O (R11635, EC 1.1.98.6). Catalysed by ribonucleoside-triphosphate reductase (formate): K7H06_17390.
* CTP => CMP. CTP + H2O <=> CMP + Diphosphate (R00515, EC 3.6.1.-). Catalysed by nucleoside triphosphate pyrophosphatase: K7H06_06680.
* CTP => dCTP. CTP + Formate <=> dCTP + CO2 + H2O (R11636, EC 1.1.98.6). Catalysed by ribonucleoside-triphosphate reductase (formate): K7H06_17390.
* XTP => Xanthosine 5'-phosphate. XTP + H2O <=> Xanthosine 5'-phosphate + Diphosphate (R02720, EC 3.6.1.66). Catalysed by XTP/dITP diphosphohydrolase: K7H06_13490.
* dIDP <=> dITP. ATP + dIDP <=> ADP + dITP (R03530, EC 2.7.4.6). Catalysed by nucleoside-diphosphate kinase: ndk.
* dITP => 2'-Deoxyinosine 5'-phosphate. dITP + H2O <=> 2'-Deoxyinosine 5'-phosphate + Diphosphate (R03531, EC 3.6.1.66). Catalysed by XTP/dITP diphosphohydrolase: K7H06_13490.
* 2'-Deoxyinosine 5'-phosphate => Deoxyinosine. 2'-Deoxyinosine 5'-phosphate + H2O <=> Deoxyinosine + Orthophosphate (R12958, EC 3.1.3.5). Catalysed by 5'/3'-nucleotidase: surE; 5'-nucleotidase / UDP-sugar diphosphatase: K7H06_16155.
* Deoxyinosine <=> Hypoxanthine. Deoxyinosine + Orthophosphate <=> Hypoxanthine + 2-Deoxy-D-ribose 1-phosphate (R02748, EC 2.4.2.1). Catalysed by purine-nucleoside phosphorylase: K7H06_10320; purine-nucleoside phosphorylase: deoD.
* IDP <=> ITP. ATP + IDP <=> ADP + ITP (R00722, EC 2.7.4.6). Catalysed by nucleoside-diphosphate kinase: ndk.
* dAMP <=> dADP. ATP + dAMP <=> ADP + dADP (R01547, EC 2.7.4.3). Catalysed by adenylate kinase: K7H06_16425.
* dAMP => Deoxyadenosine. dAMP + H2O <=> Deoxyadenosine + Orthophosphate (R02088, EC 3.1.3.5). Catalysed by 5'/3'-nucleotidase: surE; 5'-nucleotidase / UDP-sugar diphosphatase: K7H06_16155.
* Deoxyadenosine <=> Adenine. Deoxyadenosine + Orthophosphate <=> Adenine + 2-Deoxy-D-ribose 1-phosphate (R02557, EC 2.4.2.1). Catalysed by purine-nucleoside phosphorylase: K7H06_10320; purine-nucleoside phosphorylase: deoD.

This pathway is Nucleotide metabolism - Crassaminicella profunda.
KEGG pathway cprf01232
Class: Pathway map

## Modules complete in this genome
* Adenine ribonucleotide biosynthesis, IMP => ADP,ATP (M00049)
* Guanine ribonucleotide biosynthesis, IMP => GDP,GTP (M00050)
* Pyrimidine ribonucleotide biosynthesis, UMP => UDP/UTP,CDP/CTP (M00052)
